SQUALENE AND CHOLESTEROL SYNTHESIS in an organism or community that the file does not name
Subsystem of reduced_model (LewisLabUCSD/iCHO3K), a genome-scale metabolic model of an organism or community that the file does not name. It holds 4 reactions and 4 genes.

1. Hydroxymethylglutaryl CoA reductase (ir) in cytosol (HMGCOARc)
   2 proton + 2 NADPH(-4) + (3S)-3-hydroxy-3-methylglutaryl-CoA(5-) <=> 2 NADP(-3) + Coenzyme A + (R)-mevalonate; 3,5-Dihydroxy-3-methylvaleric acid  (cytosol)
   Genes: 100756363

2. mevalonate kinase (atp) cytosol (MEVK1c)
   ATP(4-) + (R)-mevalonate; 3,5-Dihydroxy-3-methylvaleric acid => proton + ADP(3-) + (R)-5-phosphonatomevalonate(3-)  (cytosol)
   Genes: 100751653

3. phosphomevalonate kinase, cytosol (PMEVKc)
   ATP(4-) + (R)-5-phosphonatomevalonate(3-) => ADP(3-) + (R)-5-diphosphonatomevalonate(4-)  (cytosol)
   Genes: 100759992

4. diphosphomevalonate decarboxylase, cytosol (DPMVDc)
   ATP(4-) + (R)-5-diphosphonatomevalonate(4-) => CO2 + ADP(3-) + hydrogenphosphate + Isopentenyl diphosphate  (cytosol)
   Genes: 100766541